Alanine, aspartate and glutamate metabolism in Acinetobacter baumannii AYE
Subsystem of Acinetobacter baumannii AYE_GCF_000069245.1.seed (wupeng1998/PEAR), a genome-scale metabolic model of Acinetobacter baumannii AYE. It holds 18 reactions and 26 genes.
The model file names no subsystems; reactions are grouped by the subsystem or pathway that their identifiers have in BiGG, VMH, KEGG or MetaCyc, so a group may be only a fragment of its pathway.

- H2O + 2 ATP + CO2 + NH3 -> 2 ADP + Phosphate + 3 H+ + Carbamoylphosphate in the cytosol. Carbon-dioxide:ammonia ligase (ADP-forming,carbamate-phosphorylating) (EC 6.3.4.16, 6.3.4.16-), encoded by WP_000148658.1.
- 2 H2O + NADP + 1-Pyrroline-5-carboxylate <-> NADPH + L-Glutamate + H+ in the cytosol. (S)-1-pyrroline-5-carboxylate:NADP+ oxidoreductase (EC 1.5.1.12), encoded by WP_001094968.1.
- 2-Oxoglutarate + L-Alanine <-> Pyruvate + L-Glutamate in the cytosol. L-Alanine:2-oxoglutarate aminotransferase (EC 2.6.1.2), encoded by WP_000078700.1.
- L-Glutamine + D-fructose-6-phosphate <-> L-Glutamate + D-Glucosamine phosphate in the cytosol. L-glutamine:D-fructose-6-phosphate isomerase (deaminating) (EC 2.6.1.16), encoded by WP_000334179.1.
- H2O + NAD + L-Glutamate <-> NADH + NH3 + 2-Oxoglutarate + H+ in the cytosol. L-Glutamate:NAD+ oxidoreductase (deaminating) (EC 1.4.1.2, 1.4.1.3, 1.4.1.4), encoded by WP_001281782.1.
- 2-Oxoglutarate + GABA <-> L-Glutamate + 4-Oxobutanoate in the cytosol. 4-Aminobutanoate:2-oxoglutarate aminotransferase (EC 2.6.1.19), encoded by WP_000369968.1.
- ATP + NH3 + L-Glutamate -> ADP + Phosphate + L-Glutamine + H+ in the cytosol. L-Glutamate:ammonia ligase (ADP-forming) (EC 6.3.1.2), encoded by glnA or WP_000105610.1.
- H2O + L-Glutamine -> NH3 + L-Glutamate in the cytosol. L-Glutamine amidohydrolase (EC 3.5.1.2, 3.5.1.38, 6.3.5.4), encoded by WP_000856715.1 or carB or WP_000106445.1 or FQU82_RS04455.
- H2O + NADP + L-Glutamate <-> NADPH + NH3 + 2-Oxoglutarate + H+ in the cytosol. L-Glutamate:NADP+ oxidoreductase (deaminating) (EC 1.4.1.3, 1.4.1.4), encoded by WP_001139947.1 or WP_000972056.1 or WP_001281782.1 or WP_000840834.1.
- 2-Oxoglutarate + L-Aspartate <-> L-Glutamate + Oxaloacetate in the cytosol. L-Aspartate:2-oxoglutarate aminotransferase (EC 2.6.1.1), encoded by FQU82_RS00920 or WP_000383202.1.
- NADP + 2 L-Glutamate <-> NADPH + 2-Oxoglutarate + L-Glutamine + H+ in the cytosol. L-Glutamate:NADP+ oxidoreductase (transaminating) (EC 1.4.1.13), encoded by WP_000840834.1 and WP_001139947.1.
- H2O + ATP + L-Aspartate + L-Glutamine -> PPi + AMP + L-Glutamate + 2 H+ + L-Asparagine in the cytosol. L-aspartate:L-glutamine amido-ligase (AMP-forming) (EC 6.3.5.4), no gene assigned.
- H2O + L-Asparagine -> NH3 + L-Aspartate in the cytosol. L-Asparagine amidohydrolase (EC 3.5.1.1, 3.5.1.38), encoded by FQU82_RS08920 or WP_000717072.1.
- H2O + O2 + L-Aspartate -> NH3 + H2O2 + Oxaloacetate in the cytosol. L-Aspartic acid:oxygen oxidoreductase (deaminating) (EC 1.4.3.16, 1.4.3.2), encoded by WP_000367533.1.
- ATP + L-Aspartate + Citrulline -> PPi + AMP + 2 H+ + L-Argininosuccinate in the cytosol. L-Citrulline:L-aspartate ligase (AMP-forming) (EC 6.3.4.5), encoded by WP_001986427.1.
- L-Argininosuccinate <-> L-Arginine + Fumarate in the cytosol. 2-(Nomega-L-arginino)succinate arginine-lyase (fumarate-forming) (EC 4.3.2.1), encoded by WP_000213742.1.
- L-Aspartate <-> NH3 + Fumarate in the cytosol. L-Aspartate ammonia-lyase (EC 3.5.1.38, 4.3.1.1), encoded by WP_000980437.1.
- H2O + NADP + 4-Oxobutanoate -> NADPH + Succinate + 2 H+ in the cytosol. Succinate-semialdehyde:NADP+ oxidoreductase (EC 1.2.1.16, 1.2.1.79), encoded by WP_001176554.1 or WP_000615688.1 or FQU82_RS04435.

Genes: WP_001176554.1, WP_000615688.1, FQU82_RS04435, WP_000367533.1, WP_000078700.1, WP_000213742.1, WP_000334179.1, WP_001281782.1, WP_000369968.1, glnA, WP_000105610.1, WP_000148658.1, WP_000856715.1, carB, WP_000106445.1, FQU82_RS04455, WP_001139947.1, WP_000972056.1, WP_000840834.1, FQU82_RS00920, WP_000383202.1, WP_001986427.1, FQU82_RS08920, WP_000717072.1, WP_000980437.1, WP_001094968.1